bin_010 (David-Lee86/min-com-choc): L-tyrosine biosynthesis I
Organism: an organism or community that the file does not name
3 reactions and 7 genes.

1. L-Tyrosine:2-oxoglutarate aminotransferase
   L-tyrosine + 2-oxoglutarate <-> 3-(4-hydroxyphenyl)pyruvate + L-glutamate  (cytosol)
   Genes: (bin_010_contig26_3007_3519_-) or (bin_010_contig26_2316_2441_-) or (bin_010_contig13_53645_54847_+) or (bin_010_contig26_2516_3088_-) or (bin_010_contig26_3523_3699_-) or (bin_010_contig26_3693_4724_-)

2. Chorismate pyruvatemutase
   chorismate -> prephenate  (cytosol)

3. Prephenate:NAD+ oxidoreductase(decarboxylating)
   prephenate + NAD+ -> 3-(4-hydroxyphenyl)pyruvate + CO2 + NADH  (cytosol)
   Genes: bin_010_contig21_41935_42774_+